Folate metabolism in Escherichia coli DEC3F
Subsystem of AGORA2 Escherichia coli DEC3F, a genome-scale metabolic model of Escherichia coli DEC3F, version 2.01. It holds 29 reactions and 33 genes.

1. 4-amino-4-deoxychorismate synthase (ADCS), EC 2.6.1.85
   chorismate + L-glutamine => 4-amino-4-deoxychorismate + L-glutamate  (cytosol)
   Genes: 868148.3.2710_22.peg or 868148.3.4447_21.peg

2. 4-aminobenzoate synthase (ADCL), EC 4.1.3.38
   4-amino-4-deoxychorismate => 4-Aminobenzoate + proton + Pyruvate  (cytosol)
   Genes: 868148.3.1678.peg or 868148.3.1679.peg

3. dihydropteroate synthase (DHPS), EC 2.5.1.15
   2-Amino-4-hydroxy-6-hydroxymethyl-7,8-dihydropteridine + 4-Aminobenzoate => Dihydropteroate + Water  (cytosol)
   Genes: (BC72_RS05090 or WP_000764731.1) or WP_000445231.1

4. dihydrofolate synthase (DHFS), EC 6.3.2.12
   ATP + Dihydropteroate + L-glutamate => ADP + 7,8-Dihydrofolate + proton + hydrogenphosphate  (cytosol)
   Genes: 868148.3.3455_11_19.peg

5. dihydrofolate reductase (DHFOR2), EC 1.5.1.3
   7,8-Dihydrofolate + Nicotinamide adenine dinucleotide phosphate <=> Folate + Nicotinamide adenine dinucleotide phosphate - reduced  (cytosol)
   Genes: BC72_RS13370 or (WP_000624373.1 or BC72_RS22670 or BC72_RS22665)

6. Dihydrofolate Reductase (DHFR), EC 1.5.1.3
   7,8-Dihydrofolate + proton + Nicotinamide adenine dinucleotide phosphate - reduced <=> Nicotinamide adenine dinucleotide phosphate + 5,6,7,8-Tetrahydrofolate  (cytosol)
   Genes: 868148.3.362_12.peg or 868148.3.363_12.peg

7. 5-Formyltetrahydrofolate:L-glutamate N-formiminotransferase (5MTHFGLUNFT)
   5-formyltetrahydrofolate(2-) + L-glutamate <=> proton + N-Formyl-L-glutamate + 5,6,7,8-Tetrahydrofolate  (cytosol)
   Genes: BC72_RS24235 or WP_000004459.1

8. TetrahydrofolateL-glutamate gamma-ligase (ADP-forming) (FPGS_tm), EC 6.3.2.17
   ATP + L-glutamate + 5,6,7,8-Tetrahydrofolate => ADP + proton + hydrogenphosphate + Tetrahydrofolyl-[Glu](2)  (cytosol)
   Genes: 868148.3.3455_11_19.peg

9. Glutamate formiminotransferase (EC 2.1.2.5) @ Glutamate formyltransferase (GLUFORT)
   5-Formiminotetrahydrofolate + L-glutamate <=> N-Formimidoyl-L-glutamate + proton + 5,6,7,8-Tetrahydrofolate  (cytosol)
   Genes: WP_000004459.1 or BC72_RS24235

10. Glycine Cleavage System (GLYCL), EC 2.1.2.10
   Glycine + Nicotinamide adenine dinucleotide + 5,6,7,8-Tetrahydrofolate => Carbon dioxide + 5,10-Methylenetetrahydrofolate + Nicotinamide adenine dinucleotide - reduced + Ammonium  (cytosol)
   Genes: BC72_RS08280 or WP_001028618.1

11. methylenetetrahydrofolate reductase NADPH2 (METFR), EC 1.5.1.20
   5-Methyltetrahydrofolate + Nicotinamide adenine dinucleotide phosphate <=> 2 proton + 5,10-Methylenetetrahydrofolate + Nicotinamide adenine dinucleotide phosphate - reduced  (cytosol)
   Genes: BC72_RS01205 or WP_001008791.1

12. Methylenetetrahydrofolate Dehydrogenase (NADP) (MTHFD), EC 1.5.1.5
   5,10-Methylenetetrahydrofolate + Nicotinamide adenine dinucleotide phosphate <=> 5,10-Methenyltetrahydrofolate + Nicotinamide adenine dinucleotide phosphate - reduced  (cytosol)
   Genes: BC72_RS20400 and BC72_RS20400

13. aminomethyltransferase (FOMETR)
   5-formyltetrahydrofolate(2-) + proton <=> Water + 5,10-Methenyltetrahydrofolate  (cytosol)
   Genes: WP_001028618.1 or BC72_RS08280

14. Methenyltetrahydrofolate Cyclohydrolase (MTHFC), EC 3.5.4.9
   Water + 5,10-Methenyltetrahydrofolate <=> 10-Formyltetrahydrofolate + proton  (cytosol)
   Genes: BC72_RS20400 and BC72_RS20400

15. Folylpolyglutamate Synthetase (10Fthf) (FPGS7), EC 6.3.2.17
   10-Formyltetrahydrofolate + ATP + 4 L-glutamate => 10-formyltetrahydrofolate-[Glu](5) + ADP + 3 Water + proton + hydrogenphosphate  (cytosol)
   Genes: BC72_RS09075 and BC72_RS09075

16. formyltetrahydrofolate deformylase (FTHFD), EC 3.5.1.10
   10-Formyltetrahydrofolate + Water => Formate + proton + 5,6,7,8-Tetrahydrofolate  (cytosol)
   Genes: WP_000555853.1 or BC72_RS16030

17. rxn03005 (THFHL)
   N2-Formyl-N1-(5-phospho-D-ribosyl)glycinamide + 2 proton + 5,6,7,8-Tetrahydrofolate <=> N1-(5-Phospho-D-ribosyl)glycinamide + Water + 5,10-Methenyltetrahydrofolate  (cytosol)
   Genes: BC72_RS08280 or WP_001028618.1

18. dihydropteroate synthase (FOLD3), EC 2.5.1.15
   2-Amino-4-hydroxy-6-hydroxymethyl-7,8-dihydropteridine diphosphate + 4-Aminobenzoate => Dihydropteroate + Diphosphate  (cytosol)
   Genes: 868148.3.4334.peg

19. alkaline phosphatase (Dihydroneopterin) (AKP1), EC 3.1.3.1
   7,8-dihydroneopterin 3-triphosphate(4-) + 3 Water => Dihydroneopterin + 2 proton + 3 hydrogenphosphate  (cytosol)

20. dihydroneopterin aldolase (DHNPA), EC 4.1.2.25
   Dihydroneopterin => 2-Amino-4-hydroxy-6-hydroxymethyl-7,8-dihydropteridine + glycolaldehyde  (cytosol)
   Genes: 868148.3.4212_7.peg

21. 2-amino-4-hydroxy-6-hydroxymethyldihydropteridine diphosphokinase (HPPK), EC 2.7.6.3
   2-Amino-4-hydroxy-6-hydroxymethyl-7,8-dihydropteridine + ATP => 2-Amino-4-hydroxy-6-hydroxymethyl-7,8-dihydropteridine diphosphate + AMP + proton  (cytosol)
   Genes: 868148.3.458.peg

22. Meso-diaminopimelate D-dehydrogenase (DAPMDH), EC 1.4.1.16
   meso-2,6-Diaminoheptanedioate + Water + Nicotinamide adenine dinucleotide phosphate <=> proton + L-2-Amino-6-oxopimelate + Nicotinamide adenine dinucleotide phosphate - reduced + Ammonium  (cytosol)
   Genes: 868148.3.3958.peg

23. Dihydroneopterin triphosphate pyrophosphatase (DNTPPA), EC 3.6.1.-
   7,8-dihydroneopterin 3-triphosphate(4-) + Water => Dihydroneopterin monophosphate + proton + Diphosphate  (cytosol)

24. Dihydroneopterin monophosphate dephosphorylase (DNMPPA), EC 3.6.1.-
   Dihydroneopterin monophosphate + Water => Dihydroneopterin + hydrogenphosphate  (cytosol)

25. 5-Formethyltetrahydrofolate Cyclo-Ligase (FTHFCL), EC 6.3.3.2
   5-formyltetrahydrofolate(2-) + ATP => ADP + 5,10-Methenyltetrahydrofolate + hydrogenphosphate  (cytosol)
   Genes: WP_000192748.1 or BC72_RS06395

26. GTP 7, 8-8, 9-Dihydrolase (r0120), EC 3.5.4.16
   GTP + Water => Formamidopyrimidine nucleoside triphosphate  (cytosol)
   Genes: BC72_RS09845 or (WP_001065705.1 or BC72_RS02720)

27. Formamidopyrimidine Nucleoside Triphosphate 7, 8-8, 9-Dihydrolase (r0775), EC 3.5.4.16
   Formamidopyrimidine nucleoside triphosphate + Water => 2,5-Diaminopyrimidine nucleoside triphosphate + Formate + proton  (cytosol)
   Genes: BC72_RS09845 or (WP_001065705.1 or BC72_RS02720)

28. GTP 7, 8-8, 9-Dihydrolase (r0777), EC 3.5.4.16
   2,5-Diaminopyrimidine nucleoside triphosphate => 2,5-Diamino-6-(5-triphosphoryl-3,4-trihydroxy-2-oxopentyl)- amino-4-oxopyrimidine  (cytosol)
   Genes: BC72_RS09845 or (WP_001065705.1 or BC72_RS02720)

29. 2-Amino-4-Hydroxy-6- (Erythro-1, 2, 3-Trihydroxypropyl) Dihydropteridine Triphosphate 7, 8-8, 9-Dihydrolase (r0708), EC 3.5.4.16
   7,8-dihydroneopterin 3-triphosphate(4-) + Water => 2,5-Diamino-6-(5-triphosphoryl-3,4-trihydroxy-2-oxopentyl)- amino-4-oxopyrimidine  (cytosol)
   Genes: BC72_RS09845 or (BC72_RS02720 or WP_001065705.1)

Genes: BC72_RS24235, WP_000004459.1, 868148.3.1678.peg, 868148.3.1679.peg, 868148.3.2710_22.peg, 868148.3.4447_21.peg, 868148.3.3958.peg, BC72_RS13370, WP_000624373.1, BC72_RS22670, BC72_RS22665, 868148.3.362_12.peg, 868148.3.363_12.peg, 868148.3.3455_11_19.peg, 868148.3.4212_7.peg, BC72_RS05090, WP_000764731.1, WP_000445231.1, 868148.3.4334.peg, WP_001028618.1, BC72_RS08280, BC72_RS09075, WP_000192748.1, BC72_RS06395, WP_000555853.1, BC72_RS16030, 868148.3.458.peg, BC72_RS01205, WP_001008791.1, BC72_RS20400, BC72_RS09845, WP_001065705.1, BC72_RS02720